Reactions with no subsystem in Saccharomyces cerevisiae S288C (part 106 of 121)
Subsystem of modelSCE_PHO (edkerk/pcSecYeastSpecies), a genome-scale metabolic model of Saccharomyces cerevisiae S288C. It holds 21266 reactions and 874 genes.

19505. Biding of YHR188C-SRPC-SRC to the translocator SEC61C alternative SRCPC and SRC dissociation
   2 H2O + 2 GTP + YHR188C_translocate_2 => H+ + 2 phosphate + 2 GDP + YHR188C_translocate_3  (cytoplasm)

19506. YHR204W signal peptide recognition
   YHR204W_peptide => YHR204W_translocate_1  (cytoplasm)

19507. YHR204W signal peptide recognition
   YHR204W_translocate_1 => YHR204W_translocate_2  (cytoplasm)

19508. Biding of YHR204W-SRPC-SRC to the translocator SEC61C SRCPC and SRC dissociation
   2 H2O + 2 GTP + YHR204W_translocate_2 => H+ + 2 phosphate + 2 GDP + YHR204W_translocate_3  (cytoplasm)

19509. Biding of YHR204W-SRPC-SRC to the translocator SEC61C alternative SRCPC and SRC dissociation
   2 H2O + 2 GTP + YHR204W_translocate_2 => H+ + 2 phosphate + 2 GDP + YHR204W_translocate_3  (cytoplasm)

19510. YHR204W_ERNG_NG_OSTC_complex ER N-glycosylation
   4 Glucose(3)Mannose(9)GlucoseNAc(2)-PP-dolichol + YHR204W => 4 dolichyl phosphate + YHR204W_G3M9  (endoplasmic reticulum)

19511. YHR204W_ERNG_FLI_NG_Cwh41p_complex ER Glycan trimming I
   4 H2O + YHR204W_G3M9 => 4 D-glucose + YHR204W_G2M9  (endoplasmic reticulum)

19512. YHR204W_ERNG_FLII_NG_Rot2p_complex ER Glycan trimming II
   4 H2O + YHR204W_G2M9 => 4 D-glucose + YHR204W_G1M9  (endoplasmic reticulum)

19513. YHR204W_ERNG_FLIII_NG_Rot2p_complex ER Glycan trimming III
   4 H2O + YHR204W_G1M9 => 4 D-glucose + YHR204W_M9  (endoplasmic reticulum)

19514. YHR204W_ERNG_FLIV_NG_Mns1p_complex ER demanosylation I
   4 H2O + YHR204W_M9 => 4 D-mannose + YHR204W_M8  (endoplasmic reticulum)

19515. YHR204W_M8_s_COPII_normal_ERGL1A_sec_Sec12p_Sar1p_Sec23p_Sec24p_Erv29p_Bet1p_Bos1p_complex Pre budding complex forming for soluble proteins
   H2O + GTP + YHR204W_M8 => H+ + phosphate + GDP + YHR204W_M8_COP_coated  (endoplasmic reticulum)

19516. YHR204W M9 ERAD misfold sec Kar2p complex
   20 H2O + 20 ATP + YHR204W_M9 => 20 H+ + 20 phosphate + 20 ADP + YHR204W_M9_misf  (endoplasmic reticulum)

19517. YHR204W M9 ERAD2B
   YHR204W_M9_misf => YHR204W_M9_misf_G1  (endoplasmic reticulum)

19518. YHR204W_M9_ER demanosylation_s_ERAD3A_sec_Mns1p_complex
   4 H2O + YHR204W_M9_misf_G1 => 4 D-mannose + YHR204W_M9_misf_G2  (endoplasmic reticulum)

19519. YHR204W_M9_ERNG_FL_NG_Htm1p_Pdi1P complex ER demanosylation
   4 H2O + YHR204W_M9_misf_G2 => 4 D-mannose + YHR204W_M9_misf_G3  (endoplasmic reticulum)

19520. YHR204W M9 GPImisfoldII
   YHR204W_M9_misf_G3 => YHR204W_M9_misf_G4  (endoplasmic reticulum)

19521. YHR204W_M9_Survaliancecplx formation of misfoled protein_Yos9p_Hrd3p_Hrd1p_Usa1p_Der1p
   YHR204W_M9_misf_G4 => YHR204W_M9_misf_G5  (endoplasmic reticulum)

19522. YHR204W M9 cycle accumulation
   YHR204W_M9_misf => YHR204W_M9_misf2  (endoplasmic reticulum)

19523. YHR204W M9 cycle accumulation sec acc kar2p complex
   200 H2O + 200 ATP + YHR204W_M9_misf2 => 200 H+ + 200 phosphate + 200 ADP + YHR204W_M9_misfolding_acc  (endoplasmic reticulum)

19524. YIL004C_Post_translation_PSTA_sec_RAC_complex
   YIL004C_peptide => YIL004C_translocate_1  (cytoplasm)

19525. YIL004C_Post_translation_PSTA_sec_Ssa1_Ydj1_Snl1_complex
   H2O + ATP + YIL004C_translocate_1 => H+ + phosphate + ADP + YIL004C_translocate_2  (cytoplasm)

19526. YIL004C_Post_translation_PSTA_sec_SEC61SEC63C_complex
   YIL004C_translocate_2 => YIL004C_translocate_3  (cytoplasm)

19527. YIL016W signal peptide recognition
   YIL016W_peptide => YIL016W_translocate_1  (cytoplasm)

19528. YIL016W signal peptide recognition
   YIL016W_translocate_1 => YIL016W_translocate_2  (cytoplasm)

19529. Biding of YIL016W-SRPC-SRC to the translocator SEC61C SRCPC and SRC dissociation
   2 H2O + 2 GTP + YIL016W_translocate_2 => H+ + 2 phosphate + 2 GDP + YIL016W_translocate_3  (cytoplasm)

19530. Biding of YIL016W-SRPC-SRC to the translocator SEC61C alternative SRCPC and SRC dissociation
   2 H2O + 2 GTP + YIL016W_translocate_2 => H+ + 2 phosphate + 2 GDP + YIL016W_translocate_3  (cytoplasm)

19531. YIL030C_Post_translation_PSTA_sec_RAC_complex
   YIL030C_peptide => YIL030C_translocate_1  (cytoplasm)

19532. YIL030C_Post_translation_PSTA_sec_Ssa1_Ydj1_Snl1_complex
   H2O + ATP + YIL030C_translocate_1 => H+ + phosphate + ADP + YIL030C_translocate_2  (cytoplasm)

19533. YIL030C_Post_translation_PSTA_sec_SEC61SEC63C_complex
   YIL030C_translocate_2 => YIL030C_translocate_3  (cytoplasm)

19534. YIL039W signal peptide recognition
   YIL039W_peptide => YIL039W_translocate_1  (cytoplasm)

19535. YIL039W signal peptide recognition
   YIL039W_translocate_1 => YIL039W_translocate_2  (cytoplasm)

19536. Biding of YIL039W-SRPC-SRC to the translocator SEC61C SRCPC and SRC dissociation
   2 H2O + 2 GTP + YIL039W_translocate_2 => H+ + 2 phosphate + 2 GDP + YIL039W_translocate_3  (cytoplasm)

19537. Biding of YIL039W-SRPC-SRC to the translocator SEC61C alternative SRCPC and SRC dissociation
   2 H2O + 2 GTP + YIL039W_translocate_2 => H+ + 2 phosphate + 2 GDP + YIL039W_translocate_3  (cytoplasm)

19538. YIL039W_ERNG_NG_OSTC_complex ER N-glycosylation
   5 Glucose(3)Mannose(9)GlucoseNAc(2)-PP-dolichol + YIL039W => 5 dolichyl phosphate + YIL039W_G3M9  (endoplasmic reticulum)

19539. YIL039W_ERNG_FLI_NG_Cwh41p_complex ER Glycan trimming I
   5 H2O + YIL039W_G3M9 => 5 D-glucose + YIL039W_G2M9  (endoplasmic reticulum)

19540. YIL039W_ERNG_FLII_NG_Rot2p_complex ER Glycan trimming II
   5 H2O + YIL039W_G2M9 => 5 D-glucose + YIL039W_G1M9  (endoplasmic reticulum)

19541. YIL039W_ERNG_FLIII_NG_Rot2p_complex ER Glycan trimming III
   5 H2O + YIL039W_G1M9 => 5 D-glucose + YIL039W_M9  (endoplasmic reticulum)

19542. YIL039W_ERNG_FLIV_NG_Mns1p_complex ER demanosylation I
   5 H2O + YIL039W_M9 => 5 D-mannose + YIL039W_M8  (endoplasmic reticulum)

19543. YIL039W_M8_COPII_TransM_ERGL1B_sec_Sec12p_Sar1p_Sec23p_Sec24p_Bet1p_Bos1p_complex Pre budding complex forming for soluble proteins
   H2O + GTP + YIL039W_M8 => H+ + phosphate + GDP + YIL039W_M8_COP_coated  (endoplasmic reticulum)

19544. YIL039W M9 ERAD misfold sec Kar2p complex
   12 H2O + 12 ATP + YIL039W_M9 => 12 H+ + 12 phosphate + 12 ADP + YIL039W_M9_misf  (endoplasmic reticulum)

19545. YIL039W M9 ERAD2B
   YIL039W_M9_misf => YIL039W_M9_misf_G1  (endoplasmic reticulum)

19546. YIL039W_M9_ER demanosylation_s_ERAD3A_sec_Mns1p_complex
   5 H2O + YIL039W_M9_misf_G1 => 5 D-mannose + YIL039W_M9_misf_G2  (endoplasmic reticulum)

19547. YIL039W_M9_ERNG_FL_NG_Htm1p_Pdi1P complex ER demanosylation
   5 H2O + YIL039W_M9_misf_G2 => 5 D-mannose + YIL039W_M9_misf_G3  (endoplasmic reticulum)

19548. YIL039W M9 GPImisfoldII
   YIL039W_M9_misf_G3 => YIL039W_M9_misf_G4  (endoplasmic reticulum)

19549. YIL039W M9 sec Cue1p Ubc6p Ubc7p Hrd1p Hrd3p Der1p complex
   YIL039W_M9_misf_G4 => YIL039W_M9_misf_G5  (endoplasmic reticulum)

19550. YIL039W M9 ERADM2 sec Cue1p Ubc6p Ubc7p Doa10p complex
   YIL039W_M9_misf_G4 => YIL039W_M9_misf_G5  (endoplasmic reticulum)

19551. YIL039W M9 cycle accumulation
   YIL039W_M9_misf => YIL039W_M9_misf2  (endoplasmic reticulum)

19552. YIL039W M9 cycle accumulation sec acc kar2p complex
   120 H2O + 120 ATP + YIL039W_M9_misf2 => 120 H+ + 120 phosphate + 120 ADP + YIL039W_M9_misfolding_acc  (endoplasmic reticulum)

19553. YIL068C folding into c
   YIL068C_peptide => YIL068C_folding  (cytoplasm)

19554. YIL068C Misfolding
   YIL068C_folding => YIL068C_misfolding  (cytoplasm)

19555. YIL068C Misfolding
   YIL068C_misfolding => YIL068C_subunit  (cytoplasm)

19556. r_YIL068C_subunit_degradation
   1046 H2O + 1046 ATP + YIL068C_subunit => 1046 H+ + 1046 phosphate + 76 L-glutamate + 22 L-methionine + 35 L-alanine + 36 L-glutamine + 1046 ADP + 56 L-aspartate + 30 L-glycine + 32 L-arginine + 39 L-asparagine + 52 L-serine + 9 L-cysteine + 12 L-histidine + 68 L-isoleucine + 18 L-proline + 42 L-threonine + 7 L-tryptophan + 30 L-tyrosine + 83 L-leucine + 68 L-lysine + 42 L-phenylalanine + 49 L-valine  (cytoplasm)

19557. YIL076W_Post_translation_PSTA_sec_RAC_complex
   YIL076W_peptide => YIL076W_translocate_1  (cytoplasm)

19558. YIL076W_Post_translation_PSTA_sec_Ssa1_Ydj1_Snl1_complex
   H2O + ATP + YIL076W_translocate_1 => H+ + phosphate + ADP + YIL076W_translocate_2  (cytoplasm)

19559. YIL076W_Post_translation_PSTA_sec_SEC61SEC63C_complex
   YIL076W_translocate_2 => YIL076W_translocate_3  (cytoplasm)

19560. YIL109C folding into c
   YIL109C_peptide => YIL109C_folding  (cytoplasm)

19561. YIL109C Misfolding
   YIL109C_folding => YIL109C_misfolding  (cytoplasm)

19562. YIL109C Misfolding
   YIL109C_misfolding => YIL109C_subunit  (cytoplasm)

19563. r_YIL109C_subunit_degradation
   1203 H2O + 1203 ATP + YIL109C_subunit => 1203 H+ + 1203 phosphate + 41 L-glutamate + 38 L-methionine + 66 L-alanine + 58 L-glutamine + 1203 ADP + 52 L-aspartate + 41 L-glycine + 46 L-arginine + 56 L-asparagine + 74 L-serine + 14 L-cysteine + 18 L-histidine + 57 L-isoleucine + 69 L-proline + 44 L-threonine + 3 L-tryptophan + 34 L-tyrosine + 93 L-leucine + 34 L-lysine + 35 L-phenylalanine + 54 L-valine  (cytoplasm)

19564. YIR022W signal peptide recognition
   YIR022W_peptide => YIR022W_translocate_1  (cytoplasm)

19565. YIR022W signal peptide recognition
   YIR022W_translocate_1 => YIR022W_translocate_2  (cytoplasm)

19566. Biding of YIR022W-SRPC-SRC to the translocator SEC61C SRCPC and SRC dissociation
   2 H2O + 2 GTP + YIR022W_translocate_2 => H+ + 2 phosphate + 2 GDP + YIR022W_translocate_3  (cytoplasm)

19567. Biding of YIR022W-SRPC-SRC to the translocator SEC61C alternative SRCPC and SRC dissociation
   2 H2O + 2 GTP + YIR022W_translocate_2 => H+ + 2 phosphate + 2 GDP + YIR022W_translocate_3  (cytoplasm)

19568. YIR022W_ERNG_NG_OSTC_complex ER N-glycosylation
   Glucose(3)Mannose(9)GlucoseNAc(2)-PP-dolichol + YIR022W => dolichyl phosphate + YIR022W_G3M9  (endoplasmic reticulum)

19569. YIR022W_ERNG_FLI_NG_Cwh41p_complex ER Glycan trimming I
   H2O + YIR022W_G3M9 => D-glucose + YIR022W_G2M9  (endoplasmic reticulum)

19570. YIR022W_ERNG_FLII_NG_Rot2p_complex ER Glycan trimming II
   H2O + YIR022W_G2M9 => D-glucose + YIR022W_G1M9  (endoplasmic reticulum)

19571. YIR022W_ERNG_FLIII_NG_Rot2p_complex ER Glycan trimming III
   H2O + YIR022W_G1M9 => D-glucose + YIR022W_M9  (endoplasmic reticulum)

19572. YIR022W_ERNG_FLIV_NG_Mns1p_complex ER demanosylation I
   H2O + YIR022W_M9 => D-mannose + YIR022W_M8  (endoplasmic reticulum)

19573. YIR022W_M8_COPII_TransM_ERGL1B_sec_Sec12p_Sar1p_Sec23p_Sec24p_Bet1p_Bos1p_complex Pre budding complex forming for soluble proteins
   H2O + GTP + YIR022W_M8 => H+ + phosphate + GDP + YIR022W_M8_COP_coated  (endoplasmic reticulum)

19574. YIR022W M9 ERAD misfold sec Kar2p complex
   4 H2O + 4 ATP + YIR022W_M9 => 4 H+ + 4 phosphate + 4 ADP + YIR022W_M9_misf  (endoplasmic reticulum)

19575. YIR022W M9 ERAD2B
   YIR022W_M9_misf => YIR022W_M9_misf_G1  (endoplasmic reticulum)

19576. YIR022W_M9_ER demanosylation_s_ERAD3A_sec_Mns1p_complex
   H2O + YIR022W_M9_misf_G1 => D-mannose + YIR022W_M9_misf_G2  (endoplasmic reticulum)

19577. YIR022W_M9_ERNG_FL_NG_Htm1p_Pdi1P complex ER demanosylation
   H2O + YIR022W_M9_misf_G2 => D-mannose + YIR022W_M9_misf_G3  (endoplasmic reticulum)

19578. YIR022W M9 GPImisfoldII
   YIR022W_M9_misf_G3 => YIR022W_M9_misf_G4  (endoplasmic reticulum)

19579. YIR022W M9 sec Cue1p Ubc6p Ubc7p Hrd1p Hrd3p Der1p complex
   YIR022W_M9_misf_G4 => YIR022W_M9_misf_G5  (endoplasmic reticulum)

19580. YIR022W M9 ERADM2 sec Cue1p Ubc6p Ubc7p Doa10p complex
   YIR022W_M9_misf_G4 => YIR022W_M9_misf_G5  (endoplasmic reticulum)

19581. YIR022W M9 cycle accumulation
   YIR022W_M9_misf => YIR022W_M9_misf2  (endoplasmic reticulum)

19582. YIR022W M9 cycle accumulation sec acc kar2p complex
   40 H2O + 40 ATP + YIR022W_M9_misf2 => 40 H+ + 40 phosphate + 40 ADP + YIR022W_M9_misfolding_acc  (endoplasmic reticulum)

19583. YJL002C signal peptide recognition
   YJL002C_peptide => YJL002C_translocate_1  (cytoplasm)

19584. YJL002C signal peptide recognition
   YJL002C_translocate_1 => YJL002C_translocate_2  (cytoplasm)

19585. Biding of YJL002C-SRPC-SRC to the translocator SEC61C SRCPC and SRC dissociation
   2 H2O + 2 GTP + YJL002C_translocate_2 => H+ + 2 phosphate + 2 GDP + YJL002C_translocate_3  (cytoplasm)

19586. Biding of YJL002C-SRPC-SRC to the translocator SEC61C alternative SRCPC and SRC dissociation
   2 H2O + 2 GTP + YJL002C_translocate_2 => H+ + 2 phosphate + 2 GDP + YJL002C_translocate_3  (cytoplasm)

19587. YJL002C_ERNG_NG_OSTC_complex ER N-glycosylation
   5 Glucose(3)Mannose(9)GlucoseNAc(2)-PP-dolichol + YJL002C => 5 dolichyl phosphate + YJL002C_G3M9  (endoplasmic reticulum)

19588. YJL002C_ERNG_FLI_NG_Cwh41p_complex ER Glycan trimming I
   5 H2O + YJL002C_G3M9 => 5 D-glucose + YJL002C_G2M9  (endoplasmic reticulum)

19589. YJL002C_ERNG_FLII_NG_Rot2p_complex ER Glycan trimming II
   5 H2O + YJL002C_G2M9 => 5 D-glucose + YJL002C_G1M9  (endoplasmic reticulum)

19590. YJL002C_ERNG_FLIII_NG_Rot2p_complex ER Glycan trimming III
   5 H2O + YJL002C_G1M9 => 5 D-glucose + YJL002C_M9  (endoplasmic reticulum)

19591. YJL002C_ERNG_FLIV_NG_Mns1p_complex ER demanosylation I
   5 H2O + YJL002C_M9 => 5 D-mannose + YJL002C_M8  (endoplasmic reticulum)

19592. YJL002C_M8_COPII_TransM_ERGL1B_sec_Sec12p_Sar1p_Sec23p_Sec24p_Bet1p_Bos1p_complex Pre budding complex forming for soluble proteins
   H2O + GTP + YJL002C_M8 => H+ + phosphate + GDP + YJL002C_M8_COP_coated  (endoplasmic reticulum)

19593. YJL002C M9 ERAD misfold sec Kar2p complex
   12 H2O + 12 ATP + YJL002C_M9 => 12 H+ + 12 phosphate + 12 ADP + YJL002C_M9_misf  (endoplasmic reticulum)

19594. YJL002C M9 ERAD2B
   YJL002C_M9_misf => YJL002C_M9_misf_G1  (endoplasmic reticulum)

19595. YJL002C_M9_ER demanosylation_s_ERAD3A_sec_Mns1p_complex
   5 H2O + YJL002C_M9_misf_G1 => 5 D-mannose + YJL002C_M9_misf_G2  (endoplasmic reticulum)

19596. YJL002C_M9_ERNG_FL_NG_Htm1p_Pdi1P complex ER demanosylation
   5 H2O + YJL002C_M9_misf_G2 => 5 D-mannose + YJL002C_M9_misf_G3  (endoplasmic reticulum)

19597. YJL002C M9 GPImisfoldII
   YJL002C_M9_misf_G3 => YJL002C_M9_misf_G4  (endoplasmic reticulum)

19598. YJL002C M9 sec Cue1p Ubc6p Ubc7p Hrd1p Hrd3p Der1p complex
   YJL002C_M9_misf_G4 => YJL002C_M9_misf_G5  (endoplasmic reticulum)

19599. YJL002C M9 ERADM2 sec Cue1p Ubc6p Ubc7p Doa10p complex
   YJL002C_M9_misf_G4 => YJL002C_M9_misf_G5  (endoplasmic reticulum)

19600. YJL002C M9 cycle accumulation
   YJL002C_M9_misf => YJL002C_M9_misf2  (endoplasmic reticulum)

19601. YJL002C M9 cycle accumulation sec acc kar2p complex
   120 H2O + 120 ATP + YJL002C_M9_misf2 => 120 H+ + 120 phosphate + 120 ADP + YJL002C_M9_misfolding_acc  (endoplasmic reticulum)

19602. YJL024C folding into c
   YJL024C_peptide => YJL024C_folding  (cytoplasm)

19603. YJL024C Misfolding
   YJL024C_folding => YJL024C_misfolding  (cytoplasm)

19604. YJL024C Misfolding
   YJL024C_misfolding => YJL024C_subunit  (cytoplasm)

19605. r_YJL024C_subunit_degradation
   252 H2O + 252 ATP + YJL024C_subunit => 252 H+ + 252 phosphate + 16 L-glutamate + 3 L-methionine + 11 L-alanine + 14 L-glutamine + 252 ADP + 11 L-aspartate + 8 L-glycine + 5 L-arginine + 14 L-asparagine + 14 L-serine + 2 L-cysteine + L-histidine + 14 L-isoleucine + 5 L-proline + 12 L-threonine + 2 L-tryptophan + 5 L-tyrosine + 23 L-leucine + 8 L-lysine + 12 L-phenylalanine + 15 L-valine  (cytoplasm)

19606. YJL034W signal peptide recognition
   YJL034W_peptide => YJL034W_translocate_1  (cytoplasm)

19607. YJL034W signal peptide recognition
   YJL034W_translocate_1 => YJL034W_translocate_2  (cytoplasm)

19608. Biding of YJL034W-SRPC-SRC to the translocator SEC61C SRCPC and SRC dissociation
   2 H2O + 2 GTP + YJL034W_translocate_2 => H+ + 2 phosphate + 2 GDP + YJL034W_translocate_3  (cytoplasm)

19609. Biding of YJL034W-SRPC-SRC to the translocator SEC61C alternative SRCPC and SRC dissociation
   2 H2O + 2 GTP + YJL034W_translocate_2 => H+ + 2 phosphate + 2 GDP + YJL034W_translocate_3  (cytoplasm)

19610. YJL085W folding into c
   YJL085W_peptide => YJL085W_folding  (cytoplasm)

19611. YJL085W Misfolding
   YJL085W_folding => YJL085W_misfolding  (cytoplasm)

19612. YJL085W Misfolding
   YJL085W_misfolding => YJL085W_subunit  (cytoplasm)

19613. r_YJL085W_subunit_degradation
   809 H2O + 809 ATP + YJL085W_subunit => 809 H+ + 809 phosphate + 48 L-glutamate + 15 L-methionine + 31 L-alanine + 32 L-glutamine + 809 ADP + 32 L-aspartate + 22 L-glycine + 25 L-arginine + 43 L-asparagine + 59 L-serine + 5 L-cysteine + 9 L-histidine + 46 L-isoleucine + 19 L-proline + 29 L-threonine + 4 L-tryptophan + 22 L-tyrosine + 71 L-leucine + 55 L-lysine + 26 L-phenylalanine + 31 L-valine  (cytoplasm)

19614. YJL183W signal peptide recognition
   YJL183W_peptide => YJL183W_translocate_1  (cytoplasm)

19615. YJL183W signal peptide recognition
   YJL183W_translocate_1 => YJL183W_translocate_2  (cytoplasm)

19616. Biding of YJL183W-SRPC-SRC to the translocator SEC61C SRCPC and SRC dissociation
   2 H2O + 2 GTP + YJL183W_translocate_2 => H+ + 2 phosphate + 2 GDP + YJL183W_translocate_3  (cytoplasm)

19617. Biding of YJL183W-SRPC-SRC to the translocator SEC61C alternative SRCPC and SRC dissociation
   2 H2O + 2 GTP + YJL183W_translocate_2 => H+ + 2 phosphate + 2 GDP + YJL183W_translocate_3  (cytoplasm)

19618. YJL186W signal peptide recognition
   YJL186W_peptide => YJL186W_translocate_1  (cytoplasm)

19619. YJL186W signal peptide recognition
   YJL186W_translocate_1 => YJL186W_translocate_2  (cytoplasm)

19620. Biding of YJL186W-SRPC-SRC to the translocator SEC61C SRCPC and SRC dissociation
   2 H2O + 2 GTP + YJL186W_translocate_2 => H+ + 2 phosphate + 2 GDP + YJL186W_translocate_3  (cytoplasm)

19621. Biding of YJL186W-SRPC-SRC to the translocator SEC61C alternative SRCPC and SRC dissociation
   2 H2O + 2 GTP + YJL186W_translocate_2 => H+ + 2 phosphate + 2 GDP + YJL186W_translocate_3  (cytoplasm)

19622. YJL186W_ERNG_NG_OSTC_complex ER N-glycosylation
   4 Glucose(3)Mannose(9)GlucoseNAc(2)-PP-dolichol + YJL186W => 4 dolichyl phosphate + YJL186W_G3M9  (endoplasmic reticulum)

19623. YJL186W_ERNG_FLI_NG_Cwh41p_complex ER Glycan trimming I
   4 H2O + YJL186W_G3M9 => 4 D-glucose + YJL186W_G2M9  (endoplasmic reticulum)

19624. YJL186W_ERNG_FLII_NG_Rot2p_complex ER Glycan trimming II
   4 H2O + YJL186W_G2M9 => 4 D-glucose + YJL186W_G1M9  (endoplasmic reticulum)

19625. YJL186W_ERNG_FLIII_NG_Rot2p_complex ER Glycan trimming III
   4 H2O + YJL186W_G1M9 => 4 D-glucose + YJL186W_M9  (endoplasmic reticulum)

19626. YJL186W_ERNG_FLIV_NG_Mns1p_complex ER demanosylation I
   4 H2O + YJL186W_M9 => 4 D-mannose + YJL186W_M8  (endoplasmic reticulum)

19627. YJL186W_M8_s_COPII_normal_ERGL1A_sec_Sec12p_Sar1p_Sec23p_Sec24p_Erv29p_Bet1p_Bos1p_complex Pre budding complex forming for soluble proteins
   H2O + GTP + YJL186W_M8 => H+ + phosphate + GDP + YJL186W_M8_COP_coated  (endoplasmic reticulum)

19628. YJL186W M9 ERAD misfold sec Kar2p complex
   15 H2O + 15 ATP + YJL186W_M9 => 15 H+ + 15 phosphate + 15 ADP + YJL186W_M9_misf  (endoplasmic reticulum)

19629. YJL186W M9 ERAD2B
   YJL186W_M9_misf => YJL186W_M9_misf_G1  (endoplasmic reticulum)

19630. YJL186W_M9_ER demanosylation_s_ERAD3A_sec_Mns1p_complex
   4 H2O + YJL186W_M9_misf_G1 => 4 D-mannose + YJL186W_M9_misf_G2  (endoplasmic reticulum)

19631. YJL186W_M9_ERNG_FL_NG_Htm1p_Pdi1P complex ER demanosylation
   4 H2O + YJL186W_M9_misf_G2 => 4 D-mannose + YJL186W_M9_misf_G3  (endoplasmic reticulum)

19632. YJL186W M9 GPImisfoldII
   YJL186W_M9_misf_G3 => YJL186W_M9_misf_G4  (endoplasmic reticulum)

19633. YJL186W_M9_Survaliancecplx formation of misfoled protein_Yos9p_Hrd3p_Hrd1p_Usa1p_Der1p
   YJL186W_M9_misf_G4 => YJL186W_M9_misf_G5  (endoplasmic reticulum)

19634. YJL186W M9 cycle accumulation
   YJL186W_M9_misf => YJL186W_M9_misf2  (endoplasmic reticulum)

19635. YJL186W M9 cycle accumulation sec acc kar2p complex
   150 H2O + 150 ATP + YJL186W_M9_misf2 => 150 H+ + 150 phosphate + 150 ADP + YJL186W_M9_misfolding_acc  (endoplasmic reticulum)

19636. YJR010C_A signal peptide recognition
   YJR010C_A_peptide => YJR010C_A_translocate_1  (cytoplasm)

19637. YJR010C_A signal peptide recognition
   YJR010C_A_translocate_1 => YJR010C_A_translocate_2  (cytoplasm)

19638. Biding of YJR010C_A-SRPC-SRC to the translocator SEC61C SRCPC and SRC dissociation
   2 H2O + 2 GTP + YJR010C_A_translocate_2 => H+ + 2 phosphate + 2 GDP + YJR010C_A_translocate_3  (cytoplasm)

19639. Biding of YJR010C_A-SRPC-SRC to the translocator SEC61C alternative SRCPC and SRC dissociation
   2 H2O + 2 GTP + YJR010C_A_translocate_2 => H+ + 2 phosphate + 2 GDP + YJR010C_A_translocate_3  (cytoplasm)

19640. YJR031C folding into c
   YJR031C_peptide => YJR031C_folding  (cytoplasm)

19641. YJR031C Misfolding
   YJR031C_folding => YJR031C_misfolding  (cytoplasm)

19642. YJR031C Misfolding
   YJR031C_misfolding => YJR031C_subunit  (cytoplasm)

19643. r_YJR031C_subunit_degradation
   1830 H2O + 1830 ATP + YJR031C_subunit => 1830 H+ + 1830 phosphate + 99 L-glutamate + 26 L-methionine + 69 L-alanine + 58 L-glutamine + 1830 ADP + 101 L-aspartate + 45 L-glycine + 49 L-arginine + 82 L-asparagine + 134 L-serine + 16 L-cysteine + 19 L-histidine + 127 L-isoleucine + 45 L-proline + 76 L-threonine + 8 L-tryptophan + 35 L-tyrosine + 175 L-leucine + 92 L-lysine + 73 L-phenylalanine + 80 L-valine  (cytoplasm)

19644. YJR075W signal peptide recognition
   YJR075W_peptide => YJR075W_translocate_1  (cytoplasm)

19645. YJR075W signal peptide recognition
   YJR075W_translocate_1 => YJR075W_translocate_2  (cytoplasm)

19646. Biding of YJR075W-SRPC-SRC to the translocator SEC61C SRCPC and SRC dissociation
   2 H2O + 2 GTP + YJR075W_translocate_2 => H+ + 2 phosphate + 2 GDP + YJR075W_translocate_3  (cytoplasm)

19647. Biding of YJR075W-SRPC-SRC to the translocator SEC61C alternative SRCPC and SRC dissociation
   2 H2O + 2 GTP + YJR075W_translocate_2 => H+ + 2 phosphate + 2 GDP + YJR075W_translocate_3  (cytoplasm)

19648. YJR075W_ERNG_NG_OSTC_complex ER N-glycosylation
   Glucose(3)Mannose(9)GlucoseNAc(2)-PP-dolichol + YJR075W => dolichyl phosphate + YJR075W_G3M9  (endoplasmic reticulum)

19649. YJR075W_ERNG_FLI_NG_Cwh41p_complex ER Glycan trimming I
   H2O + YJR075W_G3M9 => D-glucose + YJR075W_G2M9  (endoplasmic reticulum)

19650. YJR075W_ERNG_FLII_NG_Rot2p_complex ER Glycan trimming II
   H2O + YJR075W_G2M9 => D-glucose + YJR075W_G1M9  (endoplasmic reticulum)

19651. YJR075W_ERNG_FLIII_NG_Rot2p_complex ER Glycan trimming III
   H2O + YJR075W_G1M9 => D-glucose + YJR075W_M9  (endoplasmic reticulum)

19652. YJR075W_ERNG_FLIV_NG_Mns1p_complex ER demanosylation I
   H2O + YJR075W_M9 => D-mannose + YJR075W_M8  (endoplasmic reticulum)

19653. YJR075W_M8_COPII_TransM_ERGL1B_sec_Sec12p_Sar1p_Sec23p_Sec24p_Bet1p_Bos1p_complex Pre budding complex forming for soluble proteins
   H2O + GTP + YJR075W_M8 => H+ + phosphate + GDP + YJR075W_M8_COP_coated  (endoplasmic reticulum)

19654. YJR075W M9 ERAD misfold sec Kar2p complex
   10 H2O + 10 ATP + YJR075W_M9 => 10 H+ + 10 phosphate + 10 ADP + YJR075W_M9_misf  (endoplasmic reticulum)

19655. YJR075W M9 ERAD2B
   YJR075W_M9_misf => YJR075W_M9_misf_G1  (endoplasmic reticulum)

19656. YJR075W_M9_ER demanosylation_s_ERAD3A_sec_Mns1p_complex
   H2O + YJR075W_M9_misf_G1 => D-mannose + YJR075W_M9_misf_G2  (endoplasmic reticulum)

19657. YJR075W_M9_ERNG_FL_NG_Htm1p_Pdi1P complex ER demanosylation
   H2O + YJR075W_M9_misf_G2 => D-mannose + YJR075W_M9_misf_G3  (endoplasmic reticulum)

19658. YJR075W M9 GPImisfoldII
   YJR075W_M9_misf_G3 => YJR075W_M9_misf_G4  (endoplasmic reticulum)

19659. YJR075W_M9_Survaliancecplx formation of misfoled protein_Yos9p_Hrd3p_Hrd1p_Usa1p_Der1p
   YJR075W_M9_misf_G4 => YJR075W_M9_misf_G5  (endoplasmic reticulum)

19660. YJR075W M9 cycle accumulation
   YJR075W_M9_misf => YJR075W_M9_misf2  (endoplasmic reticulum)

19661. YJR075W M9 cycle accumulation sec acc kar2p complex
   100 H2O + 100 ATP + YJR075W_M9_misf2 => 100 H+ + 100 phosphate + 100 ADP + YJR075W_M9_misfolding_acc  (endoplasmic reticulum)

19662. YKL073W signal peptide recognition
   YKL073W_peptide => YKL073W_translocate_1  (cytoplasm)

19663. YKL073W signal peptide recognition
   YKL073W_translocate_1 => YKL073W_translocate_2  (cytoplasm)

19664. Biding of YKL073W-SRPC-SRC to the translocator SEC61C SRCPC and SRC dissociation
   2 H2O + 2 GTP + YKL073W_translocate_2 => H+ + 2 phosphate + 2 GDP + YKL073W_translocate_3  (cytoplasm)

19665. Biding of YKL073W-SRPC-SRC to the translocator SEC61C alternative SRCPC and SRC dissociation
   2 H2O + 2 GTP + YKL073W_translocate_2 => H+ + 2 phosphate + 2 GDP + YKL073W_translocate_3  (cytoplasm)

19666. YKL073W_ERNG_NG_OSTC_complex ER N-glycosylation
   7 Glucose(3)Mannose(9)GlucoseNAc(2)-PP-dolichol + YKL073W => 7 dolichyl phosphate + YKL073W_G3M9  (endoplasmic reticulum)

19667. YKL073W_ERNG_FLI_NG_Cwh41p_complex ER Glycan trimming I
   7 H2O + YKL073W_G3M9 => 7 D-glucose + YKL073W_G2M9  (endoplasmic reticulum)

19668. YKL073W_ERNG_FLII_NG_Rot2p_complex ER Glycan trimming II
   7 H2O + YKL073W_G2M9 => 7 D-glucose + YKL073W_G1M9  (endoplasmic reticulum)

19669. YKL073W_ERNG_FLIII_NG_Rot2p_complex ER Glycan trimming III
   7 H2O + YKL073W_G1M9 => 7 D-glucose + YKL073W_M9  (endoplasmic reticulum)

19670. YKL073W_ERNG_FLIV_NG_Mns1p_complex ER demanosylation I
   7 H2O + YKL073W_M9 => 7 D-mannose + YKL073W_M8  (endoplasmic reticulum)

19671. YKL073W_M8_s_COPII_normal_ERGL1A_sec_Sec12p_Sar1p_Sec23p_Sec24p_Erv29p_Bet1p_Bos1p_complex Pre budding complex forming for soluble proteins
   H2O + GTP + YKL073W_M8 => H+ + phosphate + GDP + YKL073W_M8_COP_coated  (endoplasmic reticulum)

19672. YKL073W M9 ERAD misfold sec Kar2p complex
   22 H2O + 22 ATP + YKL073W_M9 => 22 H+ + 22 phosphate + 22 ADP + YKL073W_M9_misf  (endoplasmic reticulum)

19673. YKL073W M9 ERAD2B
   YKL073W_M9_misf => YKL073W_M9_misf_G1  (endoplasmic reticulum)

19674. YKL073W_M9_ER demanosylation_s_ERAD3A_sec_Mns1p_complex
   7 H2O + YKL073W_M9_misf_G1 => 7 D-mannose + YKL073W_M9_misf_G2  (endoplasmic reticulum)

19675. YKL073W_M9_ERNG_FL_NG_Htm1p_Pdi1P complex ER demanosylation
   7 H2O + YKL073W_M9_misf_G2 => 7 D-mannose + YKL073W_M9_misf_G3  (endoplasmic reticulum)

19676. YKL073W M9 GPImisfoldII
   YKL073W_M9_misf_G3 => YKL073W_M9_misf_G4  (endoplasmic reticulum)

19677. YKL073W_M9_Survaliancecplx formation of misfoled protein_Yos9p_Hrd3p_Hrd1p_Usa1p_Der1p
   YKL073W_M9_misf_G4 => YKL073W_M9_misf_G5  (endoplasmic reticulum)

19678. YKL073W M9 cycle accumulation
   YKL073W_M9_misf => YKL073W_M9_misf2  (endoplasmic reticulum)

19679. YKL073W M9 cycle accumulation sec acc kar2p complex
   220 H2O + 220 ATP + YKL073W_M9_misf2 => 220 H+ + 220 phosphate + 220 ADP + YKL073W_M9_misfolding_acc  (endoplasmic reticulum)

19680. YKL135C_Post_translation_PSTA_sec_RAC_complex
   YKL135C_peptide => YKL135C_translocate_1  (cytoplasm)

19681. YKL135C_Post_translation_PSTA_sec_Ssa1_Ydj1_Snl1_complex
   H2O + ATP + YKL135C_translocate_1 => H+ + phosphate + ADP + YKL135C_translocate_2  (cytoplasm)

19682. YKL135C_Post_translation_PSTA_sec_SEC61SEC63C_complex
   YKL135C_translocate_2 => YKL135C_translocate_3  (cytoplasm)

19683. YKL154W signal peptide recognition
   YKL154W_peptide => YKL154W_translocate_1  (cytoplasm)

19684. YKL154W signal peptide recognition
   YKL154W_translocate_1 => YKL154W_translocate_2  (cytoplasm)

19685. Biding of YKL154W-SRPC-SRC to the translocator SEC61C SRCPC and SRC dissociation
   2 H2O + 2 GTP + YKL154W_translocate_2 => H+ + 2 phosphate + 2 GDP + YKL154W_translocate_3  (cytoplasm)

19686. Biding of YKL154W-SRPC-SRC to the translocator SEC61C alternative SRCPC and SRC dissociation
   2 H2O + 2 GTP + YKL154W_translocate_2 => H+ + 2 phosphate + 2 GDP + YKL154W_translocate_3  (cytoplasm)

19687. YKL210W folding into c
   YKL210W_peptide => YKL210W_folding  (cytoplasm)

19688. YKL210W Misfolding
   YKL210W_folding => YKL210W_misfolding  (cytoplasm)

19689. YKL210W Misfolding
   YKL210W_misfolding => YKL210W_subunit  (cytoplasm)

19690. r_YKL210W_subunit_degradation
   1331 H2O + 1331 ATP + YKL210W_subunit => 1331 H+ + 1331 phosphate + 71 L-glutamate + 15 L-methionine + 58 L-alanine + 34 L-glutamine + 1331 ADP + 81 L-aspartate + 66 L-glycine + 33 L-arginine + 61 L-asparagine + 73 L-serine + 10 L-cysteine + 16 L-histidine + 58 L-isoleucine + 49 L-proline + 53 L-threonine + 6 L-tryptophan + 25 L-tyrosine + 97 L-leucine + 79 L-lysine + 65 L-phenylalanine + 75 L-valine  (cytoplasm)

19691. YKR001C folding into c
   YKR001C_peptide => YKR001C_folding  (cytoplasm)

19692. YKR001C Misfolding
   YKR001C_folding => YKR001C_misfolding  (cytoplasm)

19693. YKR001C Misfolding
   YKR001C_misfolding => YKR001C_subunit  (cytoplasm)

19694. r_YKR001C_subunit_degradation
   915 H2O + 915 ATP + YKR001C_subunit => 915 H+ + 915 phosphate + 53 L-glutamate + 15 L-methionine + 36 L-alanine + 31 L-glutamine + 915 ADP + 41 L-aspartate + 39 L-glycine + 31 L-arginine + 31 L-asparagine + 55 L-serine + 2 L-cysteine + 13 L-histidine + 60 L-isoleucine + 38 L-proline + 40 L-threonine + L-tryptophan + 17 L-tyrosine + 70 L-leucine + 64 L-lysine + 22 L-phenylalanine + 46 L-valine  (cytoplasm)

19695. YKR068C_Post_translation_PSTA_sec_RAC_complex
   YKR068C_peptide => YKR068C_translocate_1  (cytoplasm)

19696. YKR068C_Post_translation_PSTA_sec_Ssa1_Ydj1_Snl1_complex
   H2O + ATP + YKR068C_translocate_1 => H+ + phosphate + ADP + YKR068C_translocate_2  (cytoplasm)

19697. YKR068C_Post_translation_PSTA_sec_SEC61SEC63C_complex
   YKR068C_translocate_2 => YKR068C_translocate_3  (cytoplasm)

19698. YLR066W signal peptide recognition
   YLR066W_peptide => YLR066W_translocate_1  (cytoplasm)

19699. YLR066W signal peptide recognition
   YLR066W_translocate_1 => YLR066W_translocate_2  (cytoplasm)

19700. Biding of YLR066W-SRPC-SRC to the translocator SEC61C SRCPC and SRC dissociation
   2 H2O + 2 GTP + YLR066W_translocate_2 => H+ + 2 phosphate + 2 GDP + YLR066W_translocate_3  (cytoplasm)

19701. Biding of YLR066W-SRPC-SRC to the translocator SEC61C alternative SRCPC and SRC dissociation
   2 H2O + 2 GTP + YLR066W_translocate_2 => H+ + 2 phosphate + 2 GDP + YLR066W_translocate_3  (cytoplasm)

19702. YLR066W_ERNG_NG_OSTC_complex ER N-glycosylation
   2 Glucose(3)Mannose(9)GlucoseNAc(2)-PP-dolichol + YLR066W => 2 dolichyl phosphate + YLR066W_G3M9  (endoplasmic reticulum)

19703. YLR066W_ERNG_FLI_NG_Cwh41p_complex ER Glycan trimming I
   2 H2O + YLR066W_G3M9 => 2 D-glucose + YLR066W_G2M9  (endoplasmic reticulum)

19704. YLR066W_ERNG_FLII_NG_Rot2p_complex ER Glycan trimming II
   2 H2O + YLR066W_G2M9 => 2 D-glucose + YLR066W_G1M9  (endoplasmic reticulum)

19705. YLR066W_ERNG_FLIII_NG_Rot2p_complex ER Glycan trimming III
   2 H2O + YLR066W_G1M9 => 2 D-glucose + YLR066W_M9  (endoplasmic reticulum)

19706. YLR066W_ERNG_FLIV_NG_Mns1p_complex ER demanosylation I
   2 H2O + YLR066W_M9 => 2 D-mannose + YLR066W_M8  (endoplasmic reticulum)

19707. YLR066W_M8_COPII_TransM_ERGL1B_sec_Sec12p_Sar1p_Sec23p_Sec24p_Bet1p_Bos1p_complex Pre budding complex forming for soluble proteins
   H2O + GTP + YLR066W_M8 => H+ + phosphate + GDP + YLR066W_M8_COP_coated  (endoplasmic reticulum)

19708. YLR066W M9 ERAD misfold sec Kar2p complex
   5 H2O + 5 ATP + YLR066W_M9 => 5 H+ + 5 phosphate + 5 ADP + YLR066W_M9_misf  (endoplasmic reticulum)

19709. YLR066W M9 ERAD2B
   YLR066W_M9_misf => YLR066W_M9_misf_G1  (endoplasmic reticulum)

19710. YLR066W_M9_ER demanosylation_s_ERAD3A_sec_Mns1p_complex
   2 H2O + YLR066W_M9_misf_G1 => 2 D-mannose + YLR066W_M9_misf_G2  (endoplasmic reticulum)

19711. YLR066W_M9_ERNG_FL_NG_Htm1p_Pdi1P complex ER demanosylation
   2 H2O + YLR066W_M9_misf_G2 => 2 D-mannose + YLR066W_M9_misf_G3  (endoplasmic reticulum)

19712. YLR066W M9 GPImisfoldII
   YLR066W_M9_misf_G3 => YLR066W_M9_misf_G4  (endoplasmic reticulum)

19713. YLR066W M9 sec Cue1p Ubc6p Ubc7p Hrd1p Hrd3p Der1p complex
   YLR066W_M9_misf_G4 => YLR066W_M9_misf_G5  (endoplasmic reticulum)

19714. YLR066W M9 ERADM2 sec Cue1p Ubc6p Ubc7p Doa10p complex
   YLR066W_M9_misf_G4 => YLR066W_M9_misf_G5  (endoplasmic reticulum)

19715. YLR066W M9 cycle accumulation
   YLR066W_M9_misf => YLR066W_M9_misf2  (endoplasmic reticulum)

19716. YLR066W M9 cycle accumulation sec acc kar2p complex
   50 H2O + 50 ATP + YLR066W_M9_misf2 => 50 H+ + 50 phosphate + 50 ADP + YLR066W_M9_misfolding_acc  (endoplasmic reticulum)

19717. YLR078C_Post_translation_PSTA_sec_RAC_complex
   YLR078C_peptide => YLR078C_translocate_1  (cytoplasm)

19718. YLR078C_Post_translation_PSTA_sec_Ssa1_Ydj1_Snl1_complex
   H2O + ATP + YLR078C_translocate_1 => H+ + phosphate + ADP + YLR078C_translocate_2  (cytoplasm)

19719. YLR078C_Post_translation_PSTA_sec_SEC61SEC63C_complex
   YLR078C_translocate_2 => YLR078C_translocate_3  (cytoplasm)

19720. YLR088W signal peptide recognition
   YLR088W_peptide => YLR088W_translocate_1  (cytoplasm)

19721. YLR088W signal peptide recognition
   YLR088W_translocate_1 => YLR088W_translocate_2  (cytoplasm)

19722. Biding of YLR088W-SRPC-SRC to the translocator SEC61C SRCPC and SRC dissociation
   2 H2O + 2 GTP + YLR088W_translocate_2 => H+ + 2 phosphate + 2 GDP + YLR088W_translocate_3  (cytoplasm)

19723. Biding of YLR088W-SRPC-SRC to the translocator SEC61C alternative SRCPC and SRC dissociation
   2 H2O + 2 GTP + YLR088W_translocate_2 => H+ + 2 phosphate + 2 GDP + YLR088W_translocate_3  (cytoplasm)

19724. YLR166C folding into c
   YLR166C_peptide => YLR166C_folding  (cytoplasm)

19725. YLR166C Misfolding
   YLR166C_folding => YLR166C_misfolding  (cytoplasm)

19726. YLR166C Misfolding
   YLR166C_misfolding => YLR166C_subunit  (cytoplasm)

19727. r_YLR166C_subunit_degradation
   1132 H2O + 1132 ATP + YLR166C_subunit => 1132 H+ + 1132 phosphate + 62 L-glutamate + 16 L-methionine + 29 L-alanine + 37 L-glutamine + 1132 ADP + 51 L-aspartate + 21 L-glycine + 26 L-arginine + 73 L-asparagine + 79 L-serine + 4 L-cysteine + 17 L-histidine + 79 L-isoleucine + 16 L-proline + 51 L-threonine + 5 L-tryptophan + 25 L-tyrosine + 108 L-leucine + 75 L-lysine + 47 L-phenylalanine + 51 L-valine  (cytoplasm)

19728. YLR170C folding into c
   YLR170C_peptide => YLR170C_folding  (cytoplasm)

19729. YLR170C Misfolding
   YLR170C_folding => YLR170C_misfolding  (cytoplasm)

19730. YLR170C Misfolding
   YLR170C_misfolding => YLR170C_subunit  (cytoplasm)

19731. r_YLR170C_subunit_degradation
   202 H2O + 202 ATP + YLR170C_subunit => 202 H+ + 202 phosphate + 11 L-glutamate + 10 L-methionine + 6 L-alanine + 2 L-glutamine + 202 ADP + 10 L-aspartate + 5 L-glycine + 7 L-arginine + 8 L-asparagine + 9 L-serine + 3 L-cysteine + 4 L-histidine + 13 L-isoleucine + 3 L-proline + 10 L-threonine + L-tryptophan + 8 L-tyrosine + 16 L-leucine + 13 L-lysine + 5 L-phenylalanine + 13 L-valine  (cytoplasm)

19732. YLR207W signal peptide recognition
   YLR207W_peptide => YLR207W_translocate_1  (cytoplasm)

19733. YLR207W signal peptide recognition
   YLR207W_translocate_1 => YLR207W_translocate_2  (cytoplasm)

19734. Biding of YLR207W-SRPC-SRC to the translocator SEC61C SRCPC and SRC dissociation
   2 H2O + 2 GTP + YLR207W_translocate_2 => H+ + 2 phosphate + 2 GDP + YLR207W_translocate_3  (cytoplasm)

19735. Biding of YLR207W-SRPC-SRC to the translocator SEC61C alternative SRCPC and SRC dissociation
   2 H2O + 2 GTP + YLR207W_translocate_2 => H+ + 2 phosphate + 2 GDP + YLR207W_translocate_3  (cytoplasm)

19736. YLR207W_ERNG_NG_OSTC_complex ER N-glycosylation
   5 Glucose(3)Mannose(9)GlucoseNAc(2)-PP-dolichol + YLR207W => 5 dolichyl phosphate + YLR207W_G3M9  (endoplasmic reticulum)

19737. YLR207W_ERNG_FLI_NG_Cwh41p_complex ER Glycan trimming I
   5 H2O + YLR207W_G3M9 => 5 D-glucose + YLR207W_G2M9  (endoplasmic reticulum)

19738. YLR207W_ERNG_FLII_NG_Rot2p_complex ER Glycan trimming II
   5 H2O + YLR207W_G2M9 => 5 D-glucose + YLR207W_G1M9  (endoplasmic reticulum)

19739. YLR207W_ERNG_FLIII_NG_Rot2p_complex ER Glycan trimming III
   5 H2O + YLR207W_G1M9 => 5 D-glucose + YLR207W_M9  (endoplasmic reticulum)

19740. YLR207W_ERNG_FLIV_NG_Mns1p_complex ER demanosylation I
   5 H2O + YLR207W_M9 => 5 D-mannose + YLR207W_M8  (endoplasmic reticulum)

19741. YLR207W_M8_COPII_TransM_ERGL1B_sec_Sec12p_Sar1p_Sec23p_Sec24p_Bet1p_Bos1p_complex Pre budding complex forming for soluble proteins
   H2O + GTP + YLR207W_M8 => H+ + phosphate + GDP + YLR207W_M8_COP_coated  (endoplasmic reticulum)

19742. YLR207W M9 ERAD misfold sec Kar2p complex
   21 H2O + 21 ATP + YLR207W_M9 => 21 H+ + 21 phosphate + 21 ADP + YLR207W_M9_misf  (endoplasmic reticulum)

19743. YLR207W M9 ERAD2B
   YLR207W_M9_misf => YLR207W_M9_misf_G1  (endoplasmic reticulum)

19744. YLR207W_M9_ER demanosylation_s_ERAD3A_sec_Mns1p_complex
   5 H2O + YLR207W_M9_misf_G1 => 5 D-mannose + YLR207W_M9_misf_G2  (endoplasmic reticulum)

19745. YLR207W_M9_ERNG_FL_NG_Htm1p_Pdi1P complex ER demanosylation
   5 H2O + YLR207W_M9_misf_G2 => 5 D-mannose + YLR207W_M9_misf_G3  (endoplasmic reticulum)

19746. YLR207W M9 GPImisfoldII
   YLR207W_M9_misf_G3 => YLR207W_M9_misf_G4  (endoplasmic reticulum)

19747. YLR207W M9 sec Cue1p Ubc6p Ubc7p Hrd1p Hrd3p Der1p complex
   YLR207W_M9_misf_G4 => YLR207W_M9_misf_G5  (endoplasmic reticulum)

19748. YLR207W M9 ERADM2 sec Cue1p Ubc6p Ubc7p Doa10p complex
   YLR207W_M9_misf_G4 => YLR207W_M9_misf_G5  (endoplasmic reticulum)

19749. YLR207W M9 cycle accumulation
   YLR207W_M9_misf => YLR207W_M9_misf2  (endoplasmic reticulum)

19750. YLR207W M9 cycle accumulation sec acc kar2p complex
   210 H2O + 210 ATP + YLR207W_M9_misf2 => 210 H+ + 210 phosphate + 210 ADP + YLR207W_M9_misfolding_acc  (endoplasmic reticulum)

19751. YLR208W folding into c
   YLR208W_peptide => YLR208W_folding  (cytoplasm)

19752. YLR208W Misfolding
   YLR208W_folding => YLR208W_misfolding  (cytoplasm)

19753. YLR208W Misfolding
   YLR208W_misfolding => YLR208W_subunit  (cytoplasm)

19754. r_YLR208W_subunit_degradation
   386 H2O + 386 ATP + YLR208W_subunit => 386 H+ + 386 phosphate + 23 L-glutamate + 2 L-methionine + 23 L-alanine + 7 L-glutamine + 386 ADP + 17 L-aspartate + 22 L-glycine + 8 L-arginine + 13 L-asparagine + 26 L-serine + 3 L-cysteine + 12 L-histidine + 16 L-isoleucine + 10 L-proline + 18 L-threonine + 15 L-tryptophan + 7 L-tyrosine + 24 L-leucine + 20 L-lysine + 5 L-phenylalanine + 27 L-valine  (cytoplasm)

19755. YLR292C folding into c
   YLR292C_peptide => YLR292C_folding  (cytoplasm)